AGORA2 Streptococcus mitis SK575: Glycine, serine, alanine, and threonine metabolism
Organism: Streptococcus mitis SK575
11 reactions and 14 genes.

reaction | equation | compartment | EC | gene rule | PMID
aspartate kinase, irreversible | L-aspartate + ATP -> 4-Phospho-L-aspartate + ADP | cytosol | - | 1095736.3.298.peg | -
aspartate-semialdehyde dehydrogenase | L-Aspartate 4-semialdehyde + Nicotinamide adenine dinucleotide phosphate + hydrogenphosphate <-> 4-Phospho-L-aspartate + proton + Nicotinamide adenine dinucleotide phosphate - reduced | cytosol | 1.2.1.11 | 1095736.3.598_2.peg | -
choline dehydrogenase | Choline + Nicotinamide adenine dinucleotide -> betaine aldehyde + proton + Nicotinamide adenine dinucleotide - reduced | cytosol | 1.1.1.-, 1.1.1.1 | HMPREF1048_RS08150 or WP_000649459.1 or HMPREF1048_RS05275 | -
glycine cleavage complex | S-Aminomethyldihydrolipoylprotein + 5,6,7,8-Tetrahydrofolate -> Dihydrolipolprotein + 5,10-Methylenetetrahydrofolate + Ammonium | cytosol | 2.1.2.10 | WP_000717517.1 or HMPREF1048_RS07760 | -
Glycine Hydroxymethyltransferase, Reversible | L-serine + 5,6,7,8-Tetrahydrofolate <-> Glycine + Water + 5,10-Methylenetetrahydrofolate | cytosol | 2.1.2.1 | 1095736.3.589.peg | -
homoserine dehydrogenase (NADH) | L-homoserine + Nicotinamide adenine dinucleotide <-> L-Aspartate 4-semialdehyde + proton + Nicotinamide adenine dinucleotide - reduced | cytosol | 1.1.1.3 | 1095736.3.1172.peg | -
homoserine dehydrogenase (NADPH) | L-homoserine + Nicotinamide adenine dinucleotide phosphate <-> L-Aspartate 4-semialdehyde + proton + Nicotinamide adenine dinucleotide phosphate - reduced | cytosol | 1.1.1.3 | 1095736.3.1172.peg | -
homoserine kinase | ATP + L-homoserine -> ADP + proton + O-phosphonato-L-homoserine(2-) | cytosol | 2.7.1.39 | 1095736.3.1171_6.peg | -
Threonine Synthase | Water + O-phosphonato-L-homoserine(2-) -> hydrogenphosphate + L-threonine | cytosol | 4.2.3.1 | 1095736.3.1064.peg | -
L-Threonine Deaminase | L-threonine -> 2-Oxobutanoate + Ammonium | cytosol | 4.3.1.19 | 1095736.3.1902_1.peg | -
Phosphoserine Phosphatase (L-Serine) | Water + O-Phospho-L-serine -> hydrogenphosphate + L-serine | cytosol | 3.1.3.3 | 1095736.3.1100_4.peg or 1095736.3.1669_4.peg | -